Cardiolipin Biosynthesis CL(i-13:0/i-20:0/a-25:0/i-18:0) (SMP0059606, PW060545)

Organism: Homo sapiens
Category: Disease

Summary
Cardiolipin (CL) is an important component of the inner mitochondrial membrane where it constitutes about 20% of the total lipid composition. It is essential for the optimal function of numerous enzymes that are involved in mitochondrial energy metabolism. (Wikipedia) Cardiolipin biosynthesis occurs mainly in the mitochondria, but there also exists an alternative synthesis route for CDP-diacylglycerol that takes place in the endoplasmic reticulum. This second route may supplement this pathway. All membrane-localized enzymes are coloured dark green in the image. First, dihydroxyacetone phosphate (or glycerone phosphate) from glycolysis is used by the cytosolic enzyme glycerol-3-phosphate dehydrogenase [NAD(+)] to synthesize sn-glycerol 3-phosphate. Second, the mitochondrial outer membrane enzyme glycerol-3-phosphate acyltransferase esterifies an acyl-group to the sn-1 position of sn-glycerol 3-phosphate to form 1-acyl-sn-glycerol 3-phosphate (lysophosphatidic acid or LPA). Third, the enzyme 1-acyl-sn-glycerol-3-phosphate acyltransferase converts LPA into phosphatidic acid (PA or 1,2-diacyl-sn-glycerol 3-phosphate) by esterifying an acyl-group to the sn-2 position of the glycerol backbone. PA is then transferred to the inner mitochondrial membrane to continue cardiolipin synthesis. Fourth, magnesium-dependent phosphatidate cytidylyltransferase catalyzes the conversion of PA into CDP-diacylglycerol. Fifth, CDP-diacylglycerol--glycerol-3-phosphate 3-phosphatidyltransferase synthesizes phosphatidylglycerophosphate (PGP). Sixth, phosphatidylglycerophosphatase and protein-tyrosine phosphatase dephosphorylates PGP to form phosphatidylglycerol (PG). Last, cardiolipin synthase catalyzes the synthesis of cardiolipin by transferring a phosphatidyl group from a second CDP-diacylglycerol to PG. It requires a divalent metal cation cofactor. Newly synthesized cardiolipins undergo remodeling, a process carried out by the enzyme tafazzin. A mutated tafazzin gene disrupts this post-synthetic remodeling and causes Barth syndrome (BTHS), an X-linked human disease (PMID: 16973164). BTHS patients seem to lack acyl specificity and consequently, many potential cardiolipin species can exist (PMID: 16226238).

Steps
1. NADH + Dihydroxyacetone phosphate + Hydrogen Ion => NAD + Glycerol 3-phosphate; enzyme: Glycerol-3-phosphate dehydrogenase [NAD(+)], cytoplasmic (GPD1)
2. Isotridecanoyl-CoA + Glycerol 3-phosphate => Coenzyme A + LPA(i-13:0/0:0); enzyme: Glycerol-3-phosphate acyltransferase 1, mitochondrial (GPAM)
3. LPA(i-13:0/0:0) + Isoeicosanoyl-CoA => Coenzyme A + PA(i-13:0/i-20:0); enzyme: 1-acyl-sn-glycerol-3-phosphate acyltransferase epsilon (AGPAT5)
4. Cytidine triphosphate + PA(i-13:0/i-20:0) => CDP-DG(i-13:0/i-20:0) + Pyrophosphate; enzyme: Phosphatidate cytidylyltransferase 2 (CDS2); EC 2.7.7.41
5. CDP-DG(i-13:0/i-20:0) + Glycerol 3-phosphate => Cytidine monophosphate + PGP(i-13:0/i-20:0); enzyme: CDP-diacylglycerol--glycerol-3-phosphate 3-phosphatidyltransferase, mitochondrial (PGS1); EC 2.7.8.5
6. Water + PGP(i-13:0/i-20:0) => PG(i-13:0/i-20:0) + Phosphate; enzyme: Phosphatidylglycerophosphatase and protein-tyrosine phosphatase 1 (PTPMT1)
7. PG(i-13:0/i-20:0) + CDP-DG(a-25:0/i-18:0) => Cytidine monophosphate + CL(i-13:0/i-20:0/a-25:0/i-18:0); enzyme: Cardiolipin synthase (CRLS1)

Linked pathways
Glycolysis via Dihydroxyacetone phosphate

Proteins
Phosphatidate cytidylyltransferase 2 (CDS2, O95674); Cardiolipin synthase (CRLS1, Q9UJA2); CDP-diacylglycerol--glycerol-3-phosphate 3-phosphatidyltransferase, mitochondrial (PGS1, Q32NB8); Glycerol-3-phosphate acyltransferase 1, mitochondrial (GPAM, Q9HCL2); Glycerol-3-phosphate dehydrogenase [NAD(+)], cytoplasmic (GPD1, P21695); Phosphatidylglycerophosphatase and protein-tyrosine phosphatase 1 (PTPMT1, Q8WUK0); 1-acyl-sn-glycerol-3-phosphate acyltransferase epsilon (AGPAT5, Q9NUQ2)

Metabolites
CDP-DG(a-25:0/i-18:0); CDP-DG(i-13:0/i-20:0); CL(i-13:0/i-20:0/a-25:0/i-18:0); Coenzyme A; Cytidine monophosphate; Cytidine triphosphate; Dihydroxyacetone phosphate; Glycerol 3-phosphate; Hydrogen Ion; Isoeicosanoyl-CoA; Isotridecanoyl-CoA; LPA(i-13:0/0:0); NAD; NADH; PA(i-13:0/i-20:0); PG(i-13:0/i-20:0); PGP(i-13:0/i-20:0); Phosphate; Pyrophosphate; Water

References
PMID 16678169, PMID 21173190, PMID 22409430, PMID 18238778, PMID 16460752, PMID 24549054, PMID 7772607, PMID 14702039, PMID 17974005